Cardiolipin Biosynthesis CL(18:2(9Z,12Z)/14:0/16:0/20:4(5Z,8Z,11Z,14Z)) (SMP0656442)

Organism: Rattus norvegicus
Category: Metabolite Pathway / Metabolic
Propagated by homology from SMP0216649

Summary
Cardiolipin (CL) is an important component of the inner mitochondrial membrane where it constitutes about 20% of the total lipid composition. It is essential for the optimal function of numerous enzymes that are involved in mitochondrial energy metabolism (Wikipedia). Cardiolipin biosynthesis occurs mainly in the mitochondria, but there also exists an alternative synthesis route for CDP-diacylglycerol that takes place in the endoplasmic reticulum. This second route may supplement this pathway. All membrane-localized enzymes are coloured dark green in the image. First, dihydroxyacetone phosphate (or glycerone phosphate) from glycolysis is used by the cytosolic enzyme glycerol-3-phosphate dehydrogenase [NAD(+)] to synthesize sn-glycerol 3-phosphate. Second, the mitochondrial outer membrane enzyme glycerol-3-phosphate acyltransferase esterifies an acyl-group to the sn-1 position of sn-glycerol 3-phosphate to form 1-acyl-sn-glycerol 3-phosphate (lysophosphatidic acid or LPA). Third, the enzyme 1-acyl-sn-glycerol-3-phosphate acyltransferase converts LPA into phosphatidic acid (PA or 1,2-diacyl-sn-glycerol 3-phosphate) by esterifying an acyl-group to the sn-2 position of the glycerol backbone. PA is then transferred to the inner mitochondrial membrane to continue cardiolipin synthesis. Fourth, magnesium-dependent phosphatidate cytidylyltransferase catalyzes the conversion of PA into CDP-diacylglycerol. Fifth, CDP-diacylglycerol--glycerol-3-phosphate 3-phosphatidyltransferase synthesizes phosphatidylglycerophosphate (PGP). Sixth, phosphatidylglycerophosphatase and protein-tyrosine phosphatase dephosphorylates PGP to form phosphatidylglycerol (PG). Last, cardiolipin synthase catalyzes the synthesis of cardiolipin by transferring a phosphatidyl group from a second CDP-diacylglycerol to PG. It requires a divalent metal cation cofactor.

References
PMID 15057822, PMID 22673903, PMID 15489334, PMID 15632090